# De Novo Triacylglycerol Biosynthesis TG(18:1(9Z)/22:5(7Z,10Z,13Z,16Z,19Z)/22:6(4Z,7Z,10Z,13Z,16Z,19Z)) (SMP0090642, PW091662)

Organism: Rattus norvegicus
Category: Metabolic

## Summary
A triglyceride (TG, triacylglycerol, TAG, or triacylglyceride) is an ester derived from glycerol and three fatty acids. Triglycerides are the main constituents of body fat in humans and other animals, as well as vegetable fat. They are also present in the blood to enable the bidirectional transference of adipose fat and blood glucose from the liver, and are a major component of human skin oils (Wikipedia). De novo biosynthesis of triglycerides is also known as the phosphatidic acid pathway, and it is mainly associated with the liver and adipose tissue. All membrane-localized enzymes are coloured dark green in the image. First, dihydroxyacetone phosphate (or glycerone phosphate) from glycolysis is used by the cytosolic enzyme glycerol-3-phosphate dehydrogenase [NAD(+)] to synthesize sn-glycerol 3-phosphate. Second, the mitochondrial outer membrane enzyme glycerol-3-phosphate acyltransferase esterifies an acyl-group to the sn-1 position of sn-glycerol 3-phosphate to form 1-acyl-sn-glycerol 3-phosphate (lysophosphatidic acid or LPA). The next three steps are localized to the endoplasmic reticulum membrane. The enzyme 1-acyl-sn-glycerol-3-phosphate acyltransferase converts LPA into phosphatidic acid (1,2-diacyl-sn-glycerol 3-phosphate) by esterifying an acyl-group to the sn-2 position of the glycerol backbone. Next, magnesium-dependent phosphatidate phosphatase catalyzes the conversion of phosphatidic acid into diacylglycerol. Last, the enzyme diacylglycerol O-acyltransferase synthesizes triacylglycerol from diacylglycerol and a fatty acyl-CoA.

## Proteins
Glycerol-3-phosphate dehydrogenase [NAD(+)] (Gpd1l, D3ZAP9); Glycerol-3-phosphate acyltransferase 2, mitochondrial (Gpat2, D3ZI76); 1-acylglycerol-3-phosphate O-acyltransferase 1; Lipin 2; Diacylglycerol O-acyltransferase 1 (Dgat1, Q9ERM3)

## Metabolites
Clupanodonoyl-CoA; Coenzyme A; DG(18:1(9Z)/22:5(7Z,10Z,13Z,16Z,19Z)/0:0); Dihydroxyacetone phosphate; Docosahexaenoyl-CoA; Glycerol 3-phosphate; Hydrogen Ion; LPA(18:1(9Z)/0:0); NAD; NADH; Oleoyl-CoA; PA(18:1(9Z)/22:5(7Z,10Z,13Z,16Z,19Z)); Phosphate; TG(18:1(9Z)/22:5(7Z,10Z,13Z,16Z,19Z)/22:6(4Z,7Z,10Z,13Z,16Z,19Z)); Water

## Reactions
1. NADH + Dihydroxyacetone phosphate + Hydrogen Ion => NAD + Glycerol 3-phosphate; enzyme: Glycerol-3-phosphate dehydrogenase [NAD(+)], cytoplasmic (Gpd1l)
2. Oleoyl-CoA + Glycerol 3-phosphate => Coenzyme A + LPA(18:1(9Z)/0:0); enzyme: Glycerol-3-phosphate acyltransferase 2, mitochondrial (Gpat2)
3. Transport: LPA(18:1(9Z)/0:0) [Mitochondrial Outer Membrane] => LPA(18:1(9Z)/0:0) [Endoplasmic Reticulum Membrane]
4. Clupanodonoyl-CoA + LPA(18:1(9Z)/0:0) => Coenzyme A + PA(18:1(9Z)/22:5(7Z,10Z,13Z,16Z,19Z)); enzyme: 1-acylglycerol-3-phosphate O-acyltransferase 1
5. Water + PA(18:1(9Z)/22:5(7Z,10Z,13Z,16Z,19Z)) => DG(18:1(9Z)/22:5(7Z,10Z,13Z,16Z,19Z)/0:0) + Phosphate; enzyme: Lipin 2
6. Docosahexaenoyl-CoA + DG(18:1(9Z)/22:5(7Z,10Z,13Z,16Z,19Z)/0:0) => Coenzyme A + TG(18:1(9Z)/22:5(7Z,10Z,13Z,16Z,19Z)/22:6(4Z,7Z,10Z,13Z,16Z,19Z)); enzyme: Diacylglycerol O-acyltransferase (Dgat1)

## Linked pathways
Glycolysis via Dihydroxyacetone phosphate